One subsystem of MAGs_co_12129 (ParkinsonLab/ChickenGIT_modeling), a genome-scale metabolic model of an organism or community that the file does not name: 3 reactions and 2 genes.

reaction | equation | compartment | EC | gene rule | PMID
Formate:tetrahydrofolate ligase (ADP-forming) | ATP + Formate + Tetrahydrofolate -> ADP + Phosphate + 10-Formyltetrahydrofolate | cytosol | 6.3.4.3 | MAGs_co_12129_fna1_100874_102526 | -
5,10-Methenyltetrahydrofolate 5-hydrolase(decyclizing) | H2O + 5-10-Methenyltetrahydrofolate <-> H+ + 10-Formyltetrahydrofolate | cytosol | 3.5.4.9 | MAGs_co_12129_fna7_18072_17260 | -
5,10-methylenetetrahydrofolate:NADP+ oxidoreductase | NADP + 5-10-Methylenetetrahydrofolate <-> NADPH + 5-10-Methenyltetrahydrofolate | cytosol | 1.5.1.5 | MAGs_co_12129_fna7_18072_17260 | -

Genes: MAGs_co_12129_fna1_100874_102526, MAGs_co_12129_fna7_18072_17260

Subsystem: folate transformations I